Cardiolipin Biosynthesis CL(13:0/i-14:0/i-20:0/21:0) (SMP0197708)

Organism: Homo sapiens
Category: Metabolite Pathway / Metabolic

Description
Cardiolipin (CL) is an important component of the inner mitochondrial membrane where it constitutes about 20% of the total lipid composition. It is essential for the optimal function of numerous enzymes that are involved in mitochondrial energy metabolism (Wikipedia). Cardiolipin biosynthesis occurs mainly in the mitochondria, but there also exists an alternative synthesis route for CDP-diacylglycerol that takes place in the endoplasmic reticulum. This second route may supplement this pathway. All membrane-localized enzymes are coloured dark green in the image. First, dihydroxyacetone phosphate (or glycerone phosphate) from glycolysis is used by the cytosolic enzyme glycerol-3-phosphate dehydrogenase [NAD(+)] to synthesize sn-glycerol 3-phosphate. Second, the mitochondrial outer membrane enzyme glycerol-3-phosphate acyltransferase esterifies an acyl-group to the sn-1 position of sn-glycerol 3-phosphate to form 1-acyl-sn-glycerol 3-phosphate (lysophosphatidic acid or LPA). Third, the enzyme 1-acyl-sn-glycerol-3-phosphate acyltransferase converts LPA into phosphatidic acid (PA or 1,2-diacyl-sn-glycerol 3-phosphate) by esterifying an acyl-group to the sn-2 position of the glycerol backbone. PA is then transferred to the inner mitochondrial membrane to continue cardiolipin synthesis. Fourth, magnesium-dependent phosphatidate cytidylyltransferase catalyzes the conversion of PA into CDP-diacylglycerol. Fifth, CDP-diacylglycerol--glycerol-3-phosphate 3-phosphatidyltransferase synthesizes phosphatidylglycerophosphate (PGP). Sixth, phosphatidylglycerophosphatase and protein-tyrosine phosphatase dephosphorylates PGP to form phosphatidylglycerol (PG). Last, cardiolipin synthase catalyzes the synthesis of cardiolipin by transferring a phosphatidyl group from a second CDP-diacylglycerol to PG. It requires a divalent metal cation cofactor.

References
PMID 16678169, PMID 21173190, PMID 22409430, PMID 16460752, PMID 24549054, PMID 7772607, PMID 14702039, PMID 17974005